Lipopolysaccharide biosynthesis in Escherichia coli O157 H7 str EC536
Subsystem of AGORA2 Escherichia coli O157 H7 str EC536, a genome-scale metabolic model of Escherichia coli O157 H7 str EC536, version 2.01. It holds 30 reactions and 21 genes.

1. 3-deoxy-D-manno-octulosonic-acid 8-phosphate synthease, reversible, EC 2.5.1.55
   D-Arabinose 5-phosphate + H2O + Phosphoenolpyruvate <-> 3-Deoxy-D-manno-octulosonate 8-phosphate + phosphate  (cytosol)
   Genes: EC536_RS0118405
   MetaNetX MNXR3176

2. 3-deoxy-manno-octulosonate-8-phosphatase, EC 3.1.3.45
   H2O + 3-Deoxy-D-manno-octulosonate 8-phosphate -> 3-Deoxy-D-manno-2-octulosonate + phosphate  (cytosol)
   Genes: EC536_RS0109590
   MetaNetX MNXR3175

3. 3-deoxy-manno-octulosonate cytidylyltransferase, EC 2.7.7.38
   CTP + 3-Deoxy-D-manno-2-octulosonate -> CMP-3-deoxy-D-manno-octulosonate + Diphosphate  (cytosol)
   Genes: EC536_RS0114410
   MetaNetX MNXR69298

4. 3-deoxy-D-manno-octulosonic acid transferase, EC 2.4.99.13
   CMP-3-deoxy-D-manno-octulosonate + KDO-lipid IV(A) <-> CMP + H+ + KDO(2)-lipid IV(A)  (cytosol)
   MetaNetX MNXR3620

5. Endotoxin Synthesis (lauroyl transferase), EC 2.3.1.-
   Dodecanoyl-ACP (n-C12:0ACP) + KDO(2)-lipid IV(A) -> acyl carrier protein + KDO(2)-lipid IV(A) with laurate  (cytosol)
   Genes: EC536_RS0101055 or EC536_RS0124035 or EC536_RS0122575 or EC536_RS0106950
   MetaNetX MNXR37169

6. Endotoxin Synthesis (myristoyl transferase), EC 2.3.1.-
   KDO(2)-lipid IV(A) with laurate + Myristoyl-ACP (n-C14:0ACP) -> acyl carrier protein + KDO(2)-lipid (A)  (cytosol)
   MetaNetX MNXR26675

7. heptosyltransferase I (LPS core synthesis), EC 2.4.1.-
   ADP-L-glycero-D-manno-heptose + KDO(2)-lipid (A) -> ADP + H+ + heptosyl-kdo2-lipidA  (cytosol)
   Genes: EC536_RS0112900
   MetaNetX MNXR2941

8. heptosyltransferase II (LPS core synthesis), EC 2.4.1.-
   ADP-L-glycero-D-manno-heptose + heptosyl-kdo2-lipidA -> ADP + H+ + heptosyl-heptosyl-kdo2-lipidA  (cytosol)
   Genes: EC536_RS0112905
   MetaNetX MNXR2942

9. LPS heptose kinase I (LPS core synthesis), EC 2.7.1.166
   ATP + heptosyl-heptosyl-kdo2-lipidA -> ADP + H+ + phospho-heptosyl-heptosyl-kdo2-lipidA  (cytosol)
   Genes: EC536_RS0112870
   MetaNetX MNXR69227

10. heptosyltransferase III (LPS core synthesis), EC 2.4.1.-
   ADP-L-glycero-D-manno-heptose + phospho-heptosyl-heptosyl-kdo2-lipidA -> ADP + H+ + heptosyl-phospho-heptosyl-heptosyl-kdo2-lipidA  (cytosol)
   Genes: EC536_RS0112860
   MetaNetX MNXR83108

11. LPS heptose kinase II (LPS core synthesis), EC 2.7.1.167
   ATP + heptosyl-phospho-heptosyl-heptosyl-kdo2-lipidA -> ADP + H+ + phospho-heptosyl-phospho-heptosyl-heptosyl-kdo2-lipidA  (cytosol)
   Genes: EC536_RS0112880
   MetaNetX MNXR69228

12. 3-deoxy-D-manno-octulosonic acid transferase III (LPS core biosynthesis), EC 2.4.99.12
   CMP-3-deoxy-D-manno-octulosonate + phospho-heptosyl-phospho-heptosyl-heptosyl-kdo2-lipidA -> CMP + H+ + kdo-phospho-heptosyl-phospho-heptosyl-heptosyl-kdo2-lipidA  (cytosol)
   MetaNetX MNXR69478

13. rhamnosyltransferase I (LPS core biosynthesis), EC 2.4.1.-
   dTDP-L-rhamnose + kdo-phospho-heptosyl-phospho-heptosyl-heptosyl-kdo2-lipidA -> dTDP + H+ + inner core oligosaccharide lipid A (E coli)  (cytosol)
   MetaNetX MNXR94267

14. glucosyltransferase I (LPS core synthesis), EC 2.4.1.-
   inner core oligosaccharide lipid A (E coli) + UDPglucose -> glucosyl-inner core oligosaccharide lipid A + H+ + UDP  (cytosol)
   Genes: EC536_RS0112865
   MetaNetX MNXR94192

15. galactosyltransferase I (LPS core synthesis), EC 2.4.1.-
   glucosyl-inner core oligosaccharide lipid A + UDPglucose -> galactosyl-glucosyl-inner core oligosaccharide lipid A + H+ + UDP  (cytosol)
   MetaNetX MNXR69104

16. glucosyltransferase II (LPS core synthesis), EC 2.4.1.-
   galactosyl-glucosyl-inner core oligosaccharide lipid A + UDPglucose -> glucosyl-galactosyl-glucosyl-inner core oligosaccharide lipid A + H+ + UDP  (cytosol)
   Genes: EC536_RS0112875
   MetaNetX MNXR69158

17. glucosyltransferase III (LPS core synthesis), EC 2.4.1.-
   glucosyl-galactosyl-glucosyl-inner core oligosaccharide lipid A + UDPglucose -> glucosyl-glucosyl-galactosyl-glucosyl-inner core oligosaccharide lipid A + H+ + UDP  (cytosol)
   MetaNetX MNXR69159

18. heptosyltransferase IV (LPS core synthesis), EC 2.4.1.56
   ADP-L-glycero-D-manno-heptose + glucosyl-glucosyl-galactosyl-glucosyl-inner core oligosaccharide lipid A -> ADP + core oligosaccharide lipid A + H+  (cytosol)
   Genes: EC536_RS0112890
   MetaNetX MNXR83109

19. 3-deoxy-D-manno-octulosonic acid transferase, EC 2.4.99.12
   CMP-3-deoxy-D-manno-octulosonate + 2,3,23-Tetrakis(beta-hydroxymyristoyl)-D-glucosaminyl-1,6-beta-D-glucosamine 1,4-bisphosphate -> CMP + H+ + KDO-lipid IV(A)  (cytosol)
   MetaNetX MNXR3619

20. sedoheptulose 7-phosphate isomerase (reversible), EC 5.3.1.-
   Sedoheptulose 7-phosphate <-> D-Glycero-D-manno-heptose 7-phosphate  (cytosol)
   MetaNetX MNXR19002

21. D-glycero-D-manno-heptose 7-phosphate kinase, EC 2.7.1.167, 2.7.7.70
   ATP + D-Glycero-D-manno-heptose 7-phosphate -> ADP + D-Glycero-D-manno-heptose 1,7-bisphosphate + H+  (cytosol)
   MetaNetX MNXR58824

22. D-glycero-D-manno-heptose 1,7-bisphosphate phosphatase, EC 3.1.3.82, 3.1.3.83
   D-Glycero-D-manno-heptose 1,7-bisphosphate + H2O -> D-Glycero-D-manno-heptose 1-phosphate + phosphate  (cytosol)
   Genes: EC536_RS0103600
   MetaNetX MNXR2786

23. D-glycero-D-manno-hepose 1-phosphate adenyltransferase, EC 2.7.1.167, 2.7.7.70
   ATP + D-Glycero-D-manno-heptose 1-phosphate + H+ -> ADP-D-glycero-D-manno-heptose + Diphosphate  (cytosol)
   MetaNetX MNXR74523

24. ADP-D-glycero-D-manno-heptose epimerase, EC 5.1.3.20
   ADP-D-glycero-D-manno-heptose -> ADP-L-glycero-D-manno-heptose  (cytosol)
   MetaNetX MNXR74422

25. dTDP-4-dehydrorhamnose reductase, reversible, EC 1.1.1.133
   dTDP-4-dehydro-6-deoxy-L-mannose(2-) + H+ + NADPH <-> dTDP-L-rhamnose + NADP+  (cytosol)
   MetaNetX MNXR69950

26. UDP-3-O-acetylglucosamine deacetylase, EC 3.5.1.108
   H2O + UDP-3-O-(3-hydroxytetradecanoyl)-N-acetylglucosamine -> Acetate + UDP-3-O-(3-hydroxytetradecanoyl)-D-glucosamine  (cytosol)
   Genes: EC536_RS0108975
   MetaNetX MNXR56025

27. UDP-3-O-(3-hydroxymyristoyl)glucosamine acyltransferase, EC 2.3.1.191
   (R)-3-Hydroxytetradecanoyl-[acyl-carrier protein] + UDP-3-O-(3-hydroxytetradecanoyl)-D-glucosamine -> acyl carrier protein + H+ + UDP-2,3-bis(3-hydroxytetradecanoyl)glucosamine  (cytosol)
   Genes: EC536_RS0108560
   MetaNetX MNXR38093

28. Lipid A disaccaride synthase, EC 2.4.1.182
   2,3-Bis(3-hydroxytetradecanoyl)-beta-D-glucosaminyl 1-phosphate + UDP-2,3-bis(3-hydroxytetradecanoyl)glucosamine -> H+ + Lipid A Disaccharide + UDP  (cytosol)
   Genes: EC536_RS0108545
   MetaNetX MNXR55674

29. Tetraacyldisaccharide 4kinase, EC 2.7.1.130
   ATP + Lipid A Disaccharide -> ADP + H+ + 2,3,23-Tetrakis(beta-hydroxymyristoyl)-D-glucosaminyl-1,6-beta-D-glucosamine 1,4-bisphosphate  (cytosol)
   Genes: EC536_RS0114425
   MetaNetX MNXR5010

30. UDP-sugar hydrolase, EC 3.6.1.45
   H2O + UDP-2,3-bis(3-hydroxytetradecanoyl)glucosamine -> 2 H+ + 2,3-Bis(3-hydroxytetradecanoyl)-beta-D-glucosaminyl 1-phosphate + UMP  (cytosol)
   Genes: EC536_RS0115015
   MetaNetX MNXR5314

Genes: EC536_RS0101055, EC536_RS0124035, EC536_RS0122575, EC536_RS0106950, EC536_RS0112865, EC536_RS0112875, EC536_RS0103600, EC536_RS0112870, EC536_RS0112880, EC536_RS0112900, EC536_RS0112905, EC536_RS0112860, EC536_RS0112890, EC536_RS0114410, EC536_RS0109590, EC536_RS0118405, EC536_RS0108545, EC536_RS0114425, EC536_RS0108560, EC536_RS0108975, EC536_RS0115015